GCF_001457615_Pseud (hariszaf/metabolic_toy_model): Glycolysis / Gluconeogenesis
Organism: an organism or community that the file does not name
18 reactions and 21 genes.
The model file names no subsystems; reactions are grouped by the subsystem or pathway that their identifiers have in BiGG, VMH, KEGG or MetaCyc, so a group may be only a fragment of its pathway.

1. Alcohol dehydrogenase (ethanol, NADP), EC 1.1.1.1, 1.1.1.184, 1.1.1.2, 1.1.1.21, 1.1.1.71
   Ethanol + NADP+ <=> Acetaldehyde + H+ + NADPH  (cytosol)
   Genes: NZ_LN831024_1_2885
   KEGG R00746; MetaNetX MNXR95726

2. Enolase, EC 4.2.1.11
   D-Glycerate 2-phosphate <=> H2O + Phosphoenolpyruvate  (cytosol)
   Genes: NZ_LN831024_1_1322
   Rhea 10164, 10165; KEGG R00658; MetaNetX MNXR97932

3. Pyruvate kinase, EC 2.7.1.40
   ADP + H+ + Phosphoenolpyruvate => ATP + Pyruvate  (cytosol)
   Genes: NZ_LN831024_1_3565 or NZ_LN831024_1_4540
   Rhea 18157, 18158; KEGG R00200; MetaNetX MNXR103371

4. L-lactate dehydrogenase, EC 1.1.1.27
   L-Lactate + NAD+ <=> H+ + NADH + Pyruvate  (cytosol)
   Genes: NZ_LN831024_1_4996
   Rhea 23444, 23445; KEGG R00703; MetaNetX MNXR101040

5. Pyruvate dehydrogenase, EC 1.2.1.51, 1.2.4.1, 1.8.1.4, 2.3.1.12
   CoA + NAD+ + Pyruvate => Acetyl-CoA + CO2 + NADH  (cytosol)
   Genes: (NZ_LN831024_1_3473 and NZ_LN831024_1_5261 and NZ_LN831024_1_5262) or (NZ_LN831024_1_5071 and NZ_LN831024_1_5261 and NZ_LN831024_1_5262)
   Rhea 28042, 28043; KEGG R00209; MetaNetX MNXR102425

6. Phosphoenolpyruvate synthase, EC 2.7.9.2
   ATP + H2O + Pyruvate => AMP + 2 H+ + Phosphoenolpyruvate + Phosphate  (cytosol)
   Genes: NZ_LN831024_1_3286
   Rhea 11364, 11365; KEGG R00199; MetaNetX MNXR103140

7. Fructose-bisphosphate aldolase, EC 4.1.2.13
   D-Fructose 1,6-bisphosphate <=> Dihydroxyacetone phosphate + Glyceraldehyde 3-phosphate  (cytosol)
   Genes: NZ_LN831024_1_562
   Rhea 14729, 14730; KEGG R01068; MetaNetX MNXR99459

8. Triose-phosphate isomerase, EC 5.3.1.1
   Dihydroxyacetone phosphate <=> Glyceraldehyde 3-phosphate  (cytosol)
   Genes: NZ_LN831024_1_4973
   Rhea 18585, 18586; KEGG R01015; MetaNetX MNXR104918

9. Fructose 6-phosphate aldolase, EC 4.1.2
   D-Fructose 6-phosphate <=> Dihydroxyacetone + Glyceraldehyde 3-phosphate  (cytosol)
   Rhea 28002, 28003; MetaNetX MNXR99075

10. Glyceraldehyde-3-phosphate dehydrogenase, EC 1.2.1.12, 1.2.1.59
   Glyceraldehyde 3-phosphate + NAD+ + Phosphate <=> 3-Phospho-D-glyceroyl phosphate + H+ + NADH  (cytosol)
   Genes: NZ_LN831024_1_1778 or NZ_LN831024_1_1965
   Rhea 10300, 10301; KEGG R01061; MetaNetX MNXR100040

11. Glyceraldehyde-3-phosphate dehydrogenase (NAD(P)+) (phosphorylating), EC 1.2.1.13, 1.2.1.59
   3-Phospho-D-glyceroyl phosphate + H+ + NADPH => Glyceraldehyde 3-phosphate + NADP+ + Phosphate  (cytosol)
   Genes: NZ_LN831024_1_2693
   Rhea 10296, 10297; KEGG R01063; MetaNetX MNXR100041

12. Phosphoglycerate kinase, EC 2.7.2.3
   3-Phospho-D-glycerate + ATP <=> 3-Phospho-D-glyceroyl phosphate + ADP  (cytosol)
   Genes: NZ_LN831024_1_559
   Rhea 14801, 14802; KEGG R01512; MetaNetX MNXR102538

13. Fructose-bisphosphatase, EC 3.1.3.11
   D-Fructose 1,6-bisphosphate + H2O => D-Fructose 6-phosphate + Phosphate  (cytosol)
   Genes: NZ_LN831024_1_5361
   Rhea 11064, 11065; MetaNetX MNXR99465

14. Glucose-6-phosphate isomerase, EC 5.3.1.9
   D-Glucose 6-phosphate <=> D-Fructose 6-phosphate  (cytosol)
   Genes: NZ_LN831024_1_4957
   MetaNetX MNXR102535

15. Glucose-1-phosphatase, EC 3.1.3.10
   D-Glucose 1-phosphate + H2O => D-Glucose + Phosphate  (periplasm)
   Genes: NZ_LN831024_1_1672
   Rhea 19933, 19934; KEGG R00304; MetaNetX MNXR99844

16. Glucose-1-phosphate adenylyltransferase, EC 2.7.7.27
   ATP + D-Glucose 1-phosphate + H+ => ADPglucose + Diphosphate  (cytosol)
   Rhea 12120, 12121; KEGG R00948; MetaNetX MNXR100243

17. Hexokinase (D-glucose:ATP), EC 2.7.1.1, 2.7.1.2
   ATP + D-Glucose => ADP + D-Glucose 6-phosphate + H+  (cytosol)
   Genes: NZ_LN831024_1_1780
   Rhea 17825, 17826; KEGG R00299; MetaNetX MNXR100612

18. Phosphoglycerate mutase, EC 5.4.2.1, 5.4.2.11, 5.4.2.12
   D-Glycerate 2-phosphate <=> 3-Phospho-D-glycerate  (cytosol)
   Genes: NZ_LN831024_1_5381
   Rhea 15901, 15902; KEGG R01518; MetaNetX MNXR102547